A KEGG organism pathway
Organism: Olea europaea var. sylvestris (wild olive) (Eukaryotes > Plants > Eudicots > Olive family) (part 11 of 14)
The steps and any description are KEGG's general ones. This genome's genes are matched to them by orthology.

[Further reactions]
* HCO3- <=> CO2. HCO3- + H+ <=> CO2 + H2O (R10092, EC 4.2.1.1). Catalysed by carbonic anhydrase: 111376778, 111376990, 111392343, 111396178, 111400838, 111406333, 111410299; carbonic anhydrase: 111371968, 111372212, 111372825, 111393484, 111393488, 111394064, 111400649, 111404057, 111404986.
* ADP-glucose <=> D-Glucose 1-phosphate. ADP-glucose + H2O <=> AMP + D-Glucose 1-phosphate (R00951, EC 3.6.1.21). Catalysed by ADP-sugar diphosphatase: 111372968.
* Starch <=> Dextrin. Starch <=> Dextrin + Maltose (R02112, EC 3.2.1.1, 3.2.1.2). Catalysed by alpha-amylase: 111386620, 111391919, 111404484, 111409082; beta-amylase: 111368496, 111375484, 111379737, 111382522, 111385615, 111390256, 111390465, 111393930, 111404271, 111409349.
* Maltodextrin <=> Maltose. Maltodextrin + H2O <=> Maltose (R11262, EC 3.2.1.1, 3.2.1.2). Catalysed by alpha-amylase: 111386620, 111391919, 111404484, 111409082; beta-amylase: 111368496, 111375484, 111379737, 111382522, 111385615, 111390256, 111390465, 111393930, 111404271, 111409349.
* Maltose <=> D-Glucose. Maltose + H2O <=> 2 D-Glucose (R00028, EC 3.2.1.20). Catalysed by alpha-glucosidase: 111380184, 111408324.
* Maltose <=> D-Glucose. Amylose + n D-Glucose <=> n Maltose (R05196, EC 2.4.1.25). Catalysed by 4-alpha-glucanotransferase: 111392875.
* 6-Pyruvoyltetrahydropterin <=> 6-Lactoyl-5,6,7,8-tetrahydropterin. 6-Lactoyl-5,6,7,8-tetrahydropterin + NADP+ <=> 6-Pyruvoyltetrahydropterin + NADPH + H+ (R04285, EC 1.1.1.184). Catalysed by carbonyl reductase 1: 111372333, 111391789, 111393011, 111394068, 111400575.
* 7,8-Dihydrobiopterin <=> Sepiapterin. 7,8-Dihydrobiopterin + NADP+ <=> Sepiapterin + NADPH + H+ (R02975, EC 1.1.1.184). Catalysed by carbonyl reductase 1: 111372333, 111391789, 111393011, 111394068, 111400575.
* 4a-Hydroxytetrahydrobiopterin <=> Dihydrobiopterin. 4a-Hydroxytetrahydrobiopterin <=> Dihydrobiopterin + H2O (R04734, EC 4.2.1.96). Catalysed by 4a-hydroxytetrahydrobiopterin dehydratase: 111372699, 111376927, 111380119.
* Naringenin <=> Naringenin 7-O-beta-D-glucoside. Naringenin 7-O-beta-D-glucoside + H2O <=> Naringenin + beta-D-Glucose (R13081, EC 3.2.1.21). Catalysed by beta-glucosidase: 111367288, 111369698, 111378683, 111378802, 111382271, 111383051, 111383917, 111388762, 111391290, 111391295, 111391307, 111391712, 111398515, 111401615, 111405869, 111407782; beta-glucosidase: 111368544, 111370760, 111386633, 111389452, 111395689, 111395997, 111405238.
* Apigenin <=> Luteolin. Apigenin + [Reduced NADPH---hemoprotein reductase] + Oxygen <=> Luteolin + [Oxidized NADPH---hemoprotein reductase] + H2O (R06537, EC 1.14.14.82). Catalysed by flavonoid 3'-monooxygenase: 111401587.
* Apigenin <=> Naringenin. Naringenin + [Reduced NADPH---hemoprotein reductase] + Oxygen <=> Apigenin + [Oxidized NADPH---hemoprotein reductase] + 2 H2O (R12278, EC 1.14.19.76). Catalysed by flavone synthase II: 111402974.
* Tyramine <=> 4-Hydroxyphenylacetaldehyde. Tyramine + H2O + Oxygen <=> 4-Hydroxyphenylacetaldehyde + Ammonia + Hydrogen peroxide (R02382, EC 1.4.3.21). Catalysed by primary-amine oxidase: 111376188, 111377527, 111381353, 111382233, 111384383, 111385007, 111393543.
* Very-long-chain acyl-CoA <=> Very-long-chain trans-2,3-dehydroacyl-CoA. Very-long-chain acyl-CoA + NADP+ <=> Very-long-chain trans-2,3-dehydroacyl-CoA + NADPH + H+ (R10828, EC 1.3.1.93). Catalysed by very-long-chain enoyl-CoA reductase: 111397371, 111406020.
* 1,3-Diaminopropane <=> 3-Aminopropanal. 1,3-Diaminopropane + Oxygen + H2O <=> 3-Aminopropanal + Ammonia + Hydrogen peroxide (R03139, EC 1.4.3.21). Catalysed by primary-amine oxidase: 111376188, 111377527, 111381353, 111382233, 111384383, 111385007, 111393543.
* (S)-4-Hydroxymandelonitrile <=> Dhurrin. Dhurrin + H2O <=> (S)-4-Hydroxymandelonitrile + beta-D-Glucose (R10035, EC 3.2.1.21). Catalysed by beta-glucosidase: 111375992, 111396741; beta-glucosidase: 111367288, 111369698, 111378683, 111378802, 111382271, 111383051, 111383917, 111388762, 111391290, 111391295, 111391307, 111391712, 111398515, 111401615, 111405869, 111407782; beta-glucosidase: 111368544, 111370760, 111386633, 111389452, 111395689, 111395997, 111405238.
* Sphinganine <=> Sphinganine 1-phosphate. ATP + Sphinganine <=> ADP + Sphinganine 1-phosphate (R02976, EC 2.7.1.91). Catalysed by sphingosine kinase: 111370555.
* Sphinganine 1-phosphate <=> Ethanolamine phosphate. Sphinganine 1-phosphate <=> Ethanolamine phosphate + Hexadecanal (R02464, EC 4.1.2.27). Catalysed by sphinganine-1-phosphate aldolase: 111395269.
* Sphinganine <=> Dihydroceramide. Dihydroceramide + H2O <=> Fatty acid + Sphinganine (R06518, EC 3.5.1.23). Catalysed by dihydroceramidase: 111374266, 111380448, 111390632, 111393625, 111403074; neutral ceramidase: 111374017, 111375235, 111382252, 111386640, 111393857, 111408841.
* Dihydroceramide <=> Phytoceramide. Dihydroceramide + 2 Ferrocytochrome b5 + Oxygen + 2 H+ <=> Phytoceramide + 2 Ferricytochrome b5 + H2O (R06526, EC 1.14.18.5). Catalysed by sphinganine C4-monooxygenase: 111397402, 111406199, 111408777.
* Sphinganine <=> Phytosphingosine. Sphinganine + 2 Ferrocytochrome b5 + Oxygen + 2 H+ <=> Phytosphingosine + 2 Ferricytochrome b5 + H2O (R06525, EC 1.14.18.5). Catalysed by sphinganine C4-monooxygenase: 111397402, 111406199, 111408777.
* Phytosphingosine <=> Phytoceramide. Phytoceramide + H2O <=> Fatty acid + Phytosphingosine (R06528, EC 3.5.1.23). Catalysed by neutral ceramidase: 111374017, 111375235, 111382252, 111386640, 111393857, 111408841.
* N-Acylsphingosine <=> Glucosylceramide. Glucosylceramide + H2O <=> D-Glucose + N-Acylsphingosine (R01498, EC 3.2.1.45). Catalysed by non-lysosomal glucosylceramidase: 111369944.
* S-(Hydroxymethyl)glutathione <=> S-Formylglutathione. S-(Hydroxymethyl)glutathione + NAD+ <=> S-Formylglutathione + NADH + H+ (R06983, EC 1.1.1.284). Catalysed by S-(hydroxymethyl)glutathione dehydrogenase / alcohol dehydrogenase: 111374857, 111374858, 111393329, 111397554, 111399970, 111405827.
* S-Formylglutathione <=> Formate. S-Formylglutathione + H2O <=> Formate + Glutathione (R00527, EC 3.1.2.12). Catalysed by S-formylglutathione hydrolase: 111377977.
* (GlcNAc)2 (Man)5 (Asn)1 <=> (GlcNAc)3 (Man)5 (Asn)1. UDP-N-acetyl-D-glucosamine + G00012 <=> UDP + G00013 (R05983, EC 2.4.1.101). Catalysed by alpha-1,3-mannosyl-glycoprotein beta-1,2-N-acetylglucosaminyltransferase: 111410510.
* Molybdoenzyme molybdenum cofactor <=> Thio-molybdenum cofactor. Molybdoenzyme molybdenum cofactor + L-Cysteine + Reduced acceptor + H+ <=> Thio-molybdenum cofactor + L-Alanine + H2O + Acceptor (R11583, EC 2.8.1.9). Catalysed by molybdenum cofactor sulfurtransferase: 111385378.
* Dopamine <=> 3,4-Dihydroxyphenylacetaldehyde. Dopamine + H2O + Oxygen <=> 3,4-Dihydroxyphenylacetaldehyde + Ammonia + Hydrogen peroxide (R04300, EC 1.4.3.21). Catalysed by primary-amine oxidase: 111376188, 111377527, 111381353, 111382233, 111384383, 111385007, 111393543.
* gamma-L-Glutamyl-L-cysteine <=> 5-Oxoproline + L-Cysteine (R02743, EC 4.3.2.9). Catalysed by gamma-glutamylcyclotransferase, plant: 111380792, 111380821, 111385982, 111398212.
* 5-Oxoproline <=> L-Glutamate. ATP + 5-Oxoproline + 2 H2O <=> ADP + Orthophosphate + L-Glutamate (R00251, EC 3.5.2.9). Catalysed by 5-oxoprolinase (ATP-hydrolysing): 111382285.
* Propanoate <=> Propanoyl-CoA. ATP + Propanoate + CoA <=> AMP + Diphosphate + Propanoyl-CoA (R00925, EC 6.2.1.1). Catalysed by acetyl-CoA synthetase: 111365394.
* D-Tagatose 6-phosphate <=> D-Tagatose 1,6-bisphosphate. D-Tagatose 6-phosphate + ATP <=> D-Tagatose 1,6-bisphosphate + ADP (R03236, EC 2.7.1.11). Catalysed by 6-phosphofructokinase 1: 111368653, 111390505, 111391144, 111401166, 111405548, 111411240.
* D-Tagatose 6-phosphate <=> D-Tagatose 1,6-bisphosphate. CTP + D-Tagatose 6-phosphate <=> CDP + D-Tagatose 1,6-bisphosphate (R03237, EC 2.7.1.11). Catalysed by 6-phosphofructokinase 1: 111368653, 111390505, 111391144, 111401166, 111405548, 111411240.
* D-Tagatose 6-phosphate <=> D-Tagatose 1,6-bisphosphate. UTP + D-Tagatose 6-phosphate <=> UDP + D-Tagatose 1,6-bisphosphate (R03238, EC 2.7.1.11). Catalysed by 6-phosphofructokinase 1: 111368653, 111390505, 111391144, 111401166, 111405548, 111411240.
* D-Tagatose 6-phosphate <=> D-Tagatose 1,6-bisphosphate. ITP + D-Tagatose 6-phosphate <=> IDP + D-Tagatose 1,6-bisphosphate (R03239, EC 2.7.1.11). Catalysed by 6-phosphofructokinase 1: 111368653, 111390505, 111391144, 111401166, 111405548, 111411240.
* D-myo-Inositol 1,4,5-trisphosphate <=> 1D-myo-Inositol 1,4-bisphosphate. D-myo-Inositol 1,4,5-trisphosphate + H2O <=> 1D-myo-Inositol 1,4-bisphosphate + Orthophosphate (R03394, EC 3.1.3.56). Catalysed by type I inositol polyphosphate 5-phosphatase IP5P1/2: 111389892.
* 1D-myo-Inositol 1,4-bisphosphate <=> myo-Inositol 4-phosphate. 1D-myo-Inositol 1,4-bisphosphate + H2O <=> myo-Inositol 4-phosphate + Orthophosphate (R03393, EC 3.1.3.57). Catalysed by 3'(2'), 5'-bisphosphate nucleotidase / inositol polyphosphate 1-phosphatase: 111366828, 111397064.
* myo-Inositol 4-phosphate <=> myo-Inositol. myo-Inositol 4-phosphate + H2O <=> myo-Inositol + Orthophosphate (R01186, EC 3.1.3.25). Catalysed by myo-inositol-1(or 4)-monophosphatase: 111374982; inositol-phosphate phosphatase / L-galactose 1-phosphate phosphatase: 111370675, 111379676, 111408057; inositol-phosphate phosphatase / L-galactose 1-phosphate phosphatase / histidinol-phosphatase: 111394577, 111412108.
* D-myo-Inositol 1,4,5-trisphosphate <=> 1D-myo-Inositol 1,3,4,5-tetrakisphosphate. 1D-myo-Inositol 1,3,4,5-tetrakisphosphate + H2O <=> D-myo-Inositol 1,4,5-trisphosphate + Orthophosphate (R03434, EC 3.1.3.62). Catalysed by multiple inositol-polyphosphate phosphatase / 2,3-bisphosphoglycerate 3-phosphatase: 111390935.
* 1D-myo-Inositol 1,3,4,5-tetrakisphosphate <=> 1D-myo-Inositol 1,3,4-trisphosphate. ATP + 1D-myo-Inositol 1,3,4-trisphosphate <=> ADP + 1D-myo-Inositol 1,3,4,5-tetrakisphosphate (R03428, EC 2.7.1.159). Catalysed by inositol-1,3,4-trisphosphate 5/6-kinase / inositol-tetrakisphosphate 1-kinase: 111380716, 111383350, 111386493, 111393693, 111396007, 111396097; inositol-1,3,4-trisphosphate 5/6-kinase: 111380708.
* D-myo-Inositol 1,4,5-trisphosphate <=> 1D-myo-Inositol 1,4,5,6-tetrakisphosphate. ATP + D-myo-Inositol 1,4,5-trisphosphate <=> ADP + 1D-myo-Inositol 1,4,5,6-tetrakisphosphate (R05800, EC 2.7.1.151). Catalysed by inositol-polyphosphate multikinase: 111366203, 111372330.
* 1D-myo-Inositol 1,4,5,6-tetrakisphosphate <=> 1D-myo-Inositol 1,3,4,5,6-pentakisphosphate. ATP + 1D-myo-Inositol 1,4,5,6-tetrakisphosphate <=> ADP + 1D-myo-Inositol 1,3,4,5,6-pentakisphosphate (R05801, EC 2.7.1.151). Catalysed by inositol-polyphosphate multikinase: 111366203, 111372330.
* 1D-myo-Inositol 3-phosphate <=> myo-Inositol. ATP + myo-Inositol <=> ADP + 1D-myo-Inositol 3-phosphate (R07279, EC 2.7.1.64). Catalysed by 1D-myo-inositol 3-kinase: 111366147, 111366696.
* Agmatine <=> N-Carbamoylputrescine. Agmatine + H2O <=> N-Carbamoylputrescine + Ammonia (R01416, EC 3.5.3.12). Catalysed by agmatine deiminase: 111391233.
* N-Carbamoylputrescine <=> Putrescine. N-Carbamoylputrescine + H2O <=> Putrescine + CO2 + Ammonia (R01152, EC 3.5.1.53). Catalysed by N-carbamoylputrescine amidase: 111373142, 111384783.
* 4-Aminobutyraldehyde <=> 4-Aminobutanoate. 4-Aminobutyraldehyde + NADP+ + H2O <=> 4-Aminobutanoate + NADPH + H+ (R01986, EC 1.2.1.3). Catalysed by aldehyde dehydrogenase (NAD+): 111372266, 111373345, 111373362, 111381845, 111381851, 111392504, 111398887, 111401958, 111402050, 111405286, 111408706, 111411880; aldehyde dehydrogenase family 7 member A1: 111402278.
* 4-Aminobutyraldehyde <=> 4-Aminobutanoate. 4-Aminobutyraldehyde + NAD+ + H2O <=> 4-Aminobutanoate + NADH + H+ (R02549, EC 1.2.1.3). Catalysed by aldehyde dehydrogenase (NAD+): 111372266, 111373345, 111373362, 111381845, 111381851, 111392504, 111398887, 111401958, 111402050, 111405286, 111408706, 111411880; aldehyde dehydrogenase family 7 member A1: 111402278.
* N-Methylputrescine <=> 1-Methylpyrrolinium. N-Methylputrescine + Oxygen + H+ <=> 1-Methylpyrrolinium + Hydrogen peroxide + Ammonia (R04027, EC 1.4.3.21). Catalysed by primary-amine oxidase: 111376188, 111377527, 111381353, 111382233, 111384383, 111385007, 111393543.
* Spermidine <=> 1,3-Diaminopropane + 4-Aminobutyraldehyde. Spermidine + Oxygen + H2O <=> 1,3-Diaminopropane + 4-Aminobutyraldehyde + Hydrogen peroxide (R01914, EC 1.5.3.14). Catalysed by polyamine oxidase: 111407809, 111411392, 111411688.
* Spermidine <=> Putrescine. Spermidine + Oxygen + H2O <=> Putrescine + 3-Aminopropanal + Hydrogen peroxide (R09077, EC 1.5.3.17). Catalysed by polyamine oxidase: 111372349, 111378096, 111390976, 111400284, 111400605.
* 3,4-Dihydroxymandelaldehyde <=> 3,4-Dihydroxyphenylethyleneglycol. 3,4-Dihydroxyphenylethyleneglycol + NAD+ <=> 3,4-Dihydroxymandelaldehyde + NADH + H+ (R04880, EC 1.1.1.1). Catalysed by alcohol dehydrogenase: 111371759, 111373593, 111377228; S-(hydroxymethyl)glutathione dehydrogenase / alcohol dehydrogenase: 111374857, 111374858, 111393329, 111397554, 111399970, 111405827; alcohol dehydrogenase class-P: 111372580, 111392595, 111402051.
* L-Glutamate 5-semialdehyde <=> L-Glutamate. L-Glutamate 5-semialdehyde + NAD+ + H2O <=> L-Glutamate + NADH + H+ (R00245, EC 1.2.1.88). Catalysed by 1-pyrroline-5-carboxylate dehydrogenase: 111368030.
* 3'-Phosphoadenylyl sulfate <=> Adenylyl sulfate. 3'-Phosphoadenylyl sulfate + H2O <=> Adenylyl sulfate + Orthophosphate (R00508, EC 3.1.3.7). Catalysed by 3'(2'), 5'-bisphosphate nucleotidase: 111370570, 111370611, 111370756, 111383216; 3'(2'), 5'-bisphosphate nucleotidase / inositol polyphosphate 1-phosphatase: 111366828, 111397064.
* alpha-D-Galactose 1-phosphate <=> UDP-alpha-D-galactose. UTP + alpha-D-Galactose 1-phosphate <=> Diphosphate + UDP-alpha-D-galactose (R00502, EC 2.7.7.64). Catalysed by UDP-sugar pyrophosphorylase: 111397495, 111408714.
* UDP-L-arabinose <=> UDP-L-arabinofuranose (R09009, EC 5.4.99.30). Catalysed by reversibly glycosylated polypeptide / UDP-arabinopyranose mutase: 111379069, 111383385, 111390344, 111391251, 111397691, 111401789, 111402156, 111407672.
* Arabinan <=> L-Arabinose. Arabinan + H2O <=> Arabinan + L-Arabinose (R01762, EC 3.2.1.55). Catalysed by alpha-L-arabinofuranosidase: 111388418, 111388419, 111399588, 111404030.
* UDP-D-galacturonate <=> Pectin. n UDP-D-galacturonate <=> n UDP + Pectin (R05191, EC 2.4.1.43). Catalysed by alpha-1,4-galacturonosyltransferase: 111367899, 111368602, 111369784, 111375788, 111376532, 111379718, 111380291, 111380650, 111387921, 111387986, 111391428, 111402154, 111403015, 111403624, 111409845, 111409872, 111410507, 111411845, 111411933.
* Lactose <=> alpha-D-Glucose + D-Galactose. Lactose + H2O <=> alpha-D-Glucose + D-Galactose (R01678, EC 3.2.1.23). Catalysed by beta-galactosidase: 111387485; beta-galactosidase: 111367688.
* UDP-alpha-D-galactose <=> alpha-D-Galactosyl-(1->3)-1D-myo-inositol. UDP-alpha-D-galactose + myo-Inositol <=> UDP + alpha-D-Galactosyl-(1->3)-1D-myo-inositol (R01192, EC 2.4.1.123). Catalysed by inositol 3-alpha-galactosyltransferase: 111376812, 111376813, 111378655, 111379018, 111390128, 111394392, 111395428, 111396176, 111403393, 111405714, 111405715, 111406341, 111409850, 111409851, 111409852, 111409853.
* alpha-D-Galactosyl-(1->3)-1D-myo-inositol <=> Raffinose. alpha-D-Galactosyl-(1->3)-1D-myo-inositol + Sucrose <=> myo-Inositol + Raffinose (R02411, EC 2.4.1.82). Catalysed by raffinose synthase: 111367068, 111368304, 111375031, 111378616, 111383507, 111385947, 111390696, 111392290, 111392579, 111399365, 111399541, 111400798, 111402259, 111403880, 111410848.
* Raffinose <=> Sucrose. Raffinose + H2O <=> D-Galactose + Sucrose (R01103, EC 3.2.1.22). Catalysed by alpha-galactosidase: 111373614, 111386601, 111397171, 111399050, 111401756, 111405919, 111406043.
* Raffinose <=> Melibiose. Raffinose + H2O <=> Melibiose + D-Fructose (R02410, EC 3.2.1.26). Catalysed by beta-fructofuranosidase: 111365447, 111377103, 111377104, 111385780, 111388426, 111393198, 111404715, 111405108.
* Melibiose <=> D-Glucose. Melibiose + H2O <=> D-Galactose + D-Glucose (R01101, EC 3.2.1.22). Catalysed by alpha-galactosidase: 111373614, 111386601, 111397171, 111399050, 111401756, 111405919, 111406043.
* Raffinose <=> Stachyose. alpha-D-Galactosyl-(1->3)-1D-myo-inositol + Raffinose <=> myo-Inositol + Stachyose (R03418, EC 2.4.1.67). Catalysed by stachyose synthetase: 111369812, 111379978, 111383317.
* Stachyose <=> D-Gal alpha 1->6D-Gal alpha 1->6D-Glucose. Stachyose + H2O <=> D-Gal alpha 1->6D-Gal alpha 1->6D-Glucose + D-Fructose (R03635, EC 3.2.1.26). Catalysed by beta-fructofuranosidase: 111365447, 111377103, 111377104, 111385780, 111388426, 111393198, 111404715, 111405108.
* D-Gal alpha 1->6D-Gal alpha 1->6D-Glucose <=> D-Galactose. D-Gal alpha 1->6D-Gal alpha 1->6D-Glucose + H2O <=> D-Galactose + Melibiose (R05549, EC 3.2.1.22). Catalysed by alpha-galactosidase: 111373614, 111386601, 111397171, 111399050, 111401756, 111405919, 111406043.
* Raffinose <=> Stachyose. Stachyose + H2O <=> Raffinose + D-Galactose (R03634, EC 3.2.1.22). Catalysed by alpha-galactosidase: 111373614, 111386601, 111397171, 111399050, 111401756, 111405919, 111406043.
* 1-Alkyl-2-acylglycerol <=> 1-Alkyl-2-acylglycerophosphoethanolamine. CDP-ethanolamine + 1-Alkyl-2-acylglycerol <=> CMP + 1-Alkyl-2-acylglycerophosphoethanolamine (R06364, EC 2.7.8.1). Catalysed by ethanolaminephosphotransferase: 111396245, 111398949.
* sn-Glycerol 3-phosphate <=> Glycerol. sn-Glycerol 3-phosphate + H2O <=> Glycerol + Orthophosphate (R00841, EC 3.1.3.21). Catalysed by (DL)-glycerol-3-phosphatase: 111387293.
* sn-Glycerol 3-phosphate <=> Glycerone phosphate. sn-Glycerol 3-phosphate + NAD+ <=> Glycerone phosphate + NADH + H+ (R00842, EC 1.1.1.8). Catalysed by glycerol-3-phosphate dehydrogenase (NAD+): 111384635, 111384642, 111384811, 111389154, 111400810, 111406038.
* sn-Glycerol 3-phosphate <=> Glycerol. ATP + Glycerol <=> ADP + sn-Glycerol 3-phosphate (R00847, EC 2.7.1.30). Catalysed by glycerol kinase: 111365308, 111373683.
* sn-Glycerol 3-phosphate <=> Glycerone phosphate. sn-Glycerol 3-phosphate + FAD <=> Glycerone phosphate + FADH2 (R00848, EC 1.1.5.3). Catalysed by glycerol-3-phosphate dehydrogenase: 111389340, 111407390.
* 2-Acetyl-1-alkyl-sn-glycero-3-phosphocholine <=> 1-Organyl-2-lyso-sn-glycero-3-phosphocholine. Acetyl-CoA + 1-Organyl-2-lyso-sn-glycero-3-phosphocholine <=> CoA + 2-Acetyl-1-alkyl-sn-glycero-3-phosphocholine (R03437, EC 2.3.1.67). Catalysed by lysophosphatidylcholine acyltransferase / lyso-PAF acetyltransferase: 111380167, 111391388, 111391575, 111393870; lysophospholipid acyltransferase: 111392196.
* 1-Organyl-2-lyso-sn-glycero-3-phosphocholine <=> 1-Radyl-2-acyl-sn-glycero-3-phosphocholine. Acyl-CoA + 1-Organyl-2-lyso-sn-glycero-3-phosphocholine <=> CoA + 1-Radyl-2-acyl-sn-glycero-3-phosphocholine (R03438, EC 2.3.1.23). Catalysed by lysophosphatidylcholine acyltransferase / lyso-PAF acetyltransferase: 111380167, 111391388, 111391575, 111393870.
* 1-Organyl-2-lyso-sn-glycero-3-phosphocholine <=> 1-Radyl-2-acyl-sn-glycero-3-phosphocholine. 1-Radyl-2-acyl-sn-glycero-3-phosphocholine + H2O <=> 1-Organyl-2-lyso-sn-glycero-3-phosphocholine + Carboxylate (R07387, EC 3.1.1.4). Catalysed by secretory phospholipase A2: 111366324, 111369870, 111404994; TAG lipase / steryl ester hydrolase / phospholipase A2 / LPA acyltransferase: 111384488.
* 1,2-Diacyl-sn-glycerol <=> Phosphatidate. ATP + 1,2-Diacyl-sn-glycerol <=> ADP + Phosphatidate (R02240, EC 2.7.1.107). Catalysed by diacylglycerol kinase (ATP): 111370972, 111374846, 111380374, 111381265, 111391448, 111394763, 111394766, 111395389, 111409155.
* 1,2-Diacyl-3-beta-D-galactosyl-sn-glycerol <=> 1,2-Diacyl-sn-glycerol. UDP-alpha-D-galactose + 1,2-Diacyl-sn-glycerol <=> UDP + 1,2-Diacyl-3-beta-D-galactosyl-sn-glycerol (R02691, EC 2.4.1.46). Catalysed by 1,2-diacylglycerol 3-beta-galactosyltransferase: 111374436, 111388678, 111398224, 111399376, 111407920.
* 1,2-Diacyl-sn-glycerol <=> Triacylglycerol. Phospholipid + 1,2-Diacyl-sn-glycerol <=> Lysophospholipid + Triacylglycerol (R05333, EC 2.3.1.158). Catalysed by phospholipid:diacylglycerol acyltransferase: 111401505, 111401783.
* 1,2-Diacyl-3-beta-D-galactosyl-sn-glycerol <=> Digalactosyl-diacylglycerol. 1,2-Diacyl-3-beta-D-galactosyl-sn-glycerol + UDP-alpha-D-galactose <=> Digalactosyl-diacylglycerol + UDP (R04469, EC 2.4.1.241). Catalysed by digalactosyldiacylglycerol synthase: 111368502, 111391546.
* 1,2-Diacyl-3-beta-D-galactosyl-sn-glycerol <=> 1,2-Diacyl-3-O-[beta-D-galactosyl-(1->6)-beta-D-galactosyl]-sn-glycerol. 2 1,2-Diacyl-3-beta-D-galactosyl-sn-glycerol <=> 1,2-Diacyl-3-O-[beta-D-galactosyl-(1->6)-beta-D-galactosyl]-sn-glycerol + 1,2-Diacyl-sn-glycerol (R04472, EC 2.4.1.184). Catalysed by galactolipid galactosyltransferase: 111371565.
* (6E)-8-Hydroxygeraniol <=> (6E)-8-Oxogeranial. (6E)-8-Hydroxygeraniol + 2 NADP+ <=> (6E)-8-Oxogeranial + 2 NADPH + 2 H+ (R08499, EC 1.1.1.324). Catalysed by 8-hydroxygeraniol dehydrogenase: 111373464, 111373465, 111373466, 111376665, 111376667, 111385603.
* (6E)-8-Oxogeranial <=> (S)-8-Oxocitronellyl enol. (6E)-8-Oxogeranial + NADH + H+ <=> (S)-8-Oxocitronellyl enol + NAD+ (R12517, EC 1.3.1.122). Catalysed by (S)-8-oxocitronellyl enol synthase: 111393291.
* cis-trans-Nepetalactol <=> 7-Deoxyloganetic alcohol. cis-trans-Nepetalactol + [Reduced NADPH---hemoprotein reductase] + Oxygen <=> 7-Deoxyloganetic alcohol + [Oxidized NADPH---hemoprotein reductase] + H2O (R12231, EC 1.14.14.161). Catalysed by nepetalactol monooxygenase: 111386126, 111412687.
* 7-Deoxyloganetic alcohol <=> Iridotrial. 7-Deoxyloganetic alcohol + [Reduced NADPH---hemoprotein reductase] + Oxygen <=> Iridotrial + [Oxidized NADPH---hemoprotein reductase] + 2 H2O (R12253, EC 1.14.14.161). Catalysed by nepetalactol monooxygenase: 111386126, 111412687.
* (6E)-8-Oxogeranial <=> (S)-8-Oxocitronellyl enol. (6E)-8-Oxogeranial + NADPH + H+ <=> (S)-8-Oxocitronellyl enol + NADP+ (R12518, EC 1.3.1.122). Catalysed by (S)-8-oxocitronellyl enol synthase: 111393291.
* delta-Carotene <=> epsilon-Carotene (R07840, EC 5.5.1.18). Catalysed by lycopene epsilon-cyclase: 111366340.
* 3-(Methylthio)propanoate <=> 1,2-Dihydroxy-5-(methylthio)pent-1-en-3-one. 1,2-Dihydroxy-5-(methylthio)pent-1-en-3-one + Oxygen <=> 3-(Methylthio)propanoate + Formate + CO (R07363, EC 1.13.11.53). Catalysed by 1,2-dihydroxy-3-keto-5-methylthiopentene dioxygenase: 111371704, 111371705, 111393695.
* Pelargonidin <=> Pelargonidin 3-O-glucoside + UDP. Pelargonidin + UDP-glucose <=> Pelargonidin 3-O-glucoside + UDP (R06534, EC 2.4.1.115). Catalysed by anthocyanidin 3-O-glucosyltransferase: 111374585, 111404029.
* Lactosylceramide <=> Globotriaosylceramide. H2O + Globotriaosylceramide <=> D-Galactose + Lactosylceramide (R05961, EC 3.2.1.22). Catalysed by alpha-galactosidase: 111373614, 111386601, 111397171, 111399050, 111401756, 111405919, 111406043.
* Globotriaosylceramide <=> Globoside. H2O + Globoside <=> N-Acetyl-D-galactosamine + Globotriaosylceramide (R05963, EC 3.2.1.52). Catalysed by hexosaminidase: 111383894, 111384504, 111391606, 111394723, 111411624.
* Globoside <=> IV4-alpha-Gal-Gb4Cer. UDP-D-galactose + Globoside <=> UDP + IV4-alpha-Gal-Gb4Cer (R11376, EC 2.4.1.228). Catalysed by lactosylceramide 4-alpha-galactosyltransferase: 111365245, 111368426, 111370115, 111370560, 111376052.
* NORint <=> NOR2 antigen. UDP-D-galactose + NORint <=> UDP + NOR2 antigen (R11377, EC 2.4.1.228). Catalysed by lactosylceramide 4-alpha-galactosyltransferase: 111365245, 111368426, 111370115, 111370560, 111376052.
* GM2 <=> GM1. GM1 + H2O <=> GM2 + D-Galactose (R06010, EC 3.2.1.23). Catalysed by beta-galactosidase: 111367688.
* GM3 <=> GM2. GM2 + H2O <=> GM3 + N-Acetyl-D-galactosamine (R06004, EC 3.2.1.52). Catalysed by hexosaminidase: 111383894, 111384504, 111391606, 111394723, 111411624.
* Pectate <=> D-Galacturonate. Pectate + H2O <=> D-Galacturonate + Pectate (R01982, EC 3.2.1.15, 3.2.1.67). Catalysed by polygalacturonase: 111365870, 111373179, 111375232, 111376471, 111376982, 111377599, 111377600, 111377603, 111379647, 111379649, 111379650, 111379660, 111387244, 111388636, 111390756, 111391048, 111395349, 111395350, 111396322, 111396324, 111396325, 111396326, 111396557, 111397788, 111398258, 111399811, 111400385, 111404904, 111404951, 111408218, 111410020, 111411683; galacturan 1,4-alpha-galacturonidase: 111368446, 111372447, 111381744, 111388343, 111389258, 111389264, 111391534, 111396447, 111399250, 111400617, 111400619, 111404918.
* Pectate <=> 4-(4-Deoxy-alpha-D-gluc-4-enuronosyl)-D-galacturonate. Pectate <=> 4-(4-Deoxy-alpha-D-gluc-4-enuronosyl)-D-galacturonate + Pectate (R02361, EC 4.2.2.2). Catalysed by pectate lyase: 111365266, 111366163, 111366450, 111367050, 111367127, 111372210, 111372517, 111375537, 111377512, 111378857, 111379453, 111379546, 111380011, 111380601, 111386619, 111388342, 111389156, 111389222, 111392074, 111395944, 111399605, 111400715, 111400823, 111405311, 111405437, 111405818, 111406298.
* Phosphatidylethanolamine <=> Phosphatidate. Phosphatidylethanolamine + H2O <=> Ethanolamine + Phosphatidate (R02051, EC 3.1.4.4). Catalysed by phospholipase D1/2: 111367935, 111368181, 111368358, 111372165, 111372168, 111372169, 111372172, 111379048, 111380163, 111380165, 111380831, 111389896, 111392187, 111394429, 111397988, 111401446, 111401550, 111407936, 111408977, 111410223.
* Phosphatidylethanolamine <=> Phosphatidylserine. Phosphatidylethanolamine + L-Serine <=> Phosphatidylserine + Ethanolamine (R07376, EC 2.7.8.29). Catalysed by phosphatidylserine synthase 2: 111383017, 111385100, 111398987.
* CDP-diacylglycerol <=> Phosphatidylglycerophosphate. CDP-diacylglycerol + sn-Glycerol 3-phosphate <=> CMP + Phosphatidylglycerophosphate (R01801, EC 2.7.8.5). Catalysed by CDP-diacylglycerol---glycerol-3-phosphate 3-phosphatidyltransferase: 111388000, 111395844.
* Phosphatidylglycerophosphate <=> Phosphatidylglycerol. Phosphatidylglycerophosphate + H2O <=> Phosphatidylglycerol + Orthophosphate (R02029, EC 3.1.3.27). Catalysed by phosphatidylglycerophosphatase: 111371000, 111395530.
* CDP-diacylglycerol + Phosphatidylglycerol <=> Cardiolipin. Phosphatidylglycerol + CDP-diacylglycerol <=> Cardiolipin + CMP (R02030, EC 2.7.8.41). Catalysed by cardiolipin synthase (CMP-forming): 111395959.
* D-Glucose 6-phosphate <=> D-Glucose. ATP + D-Glucose <=> ADP + D-Glucose 6-phosphate (R00299, EC 2.7.1.1). Catalysed by hexokinase: 111366501, 111376020, 111391695, 111392003, 111399420, 111401279, 111407843, 111408546, 111411893.
* D-Glucose 6-phosphate <=> D-Fructose 6-phosphate (R00771, EC 5.3.1.9). Catalysed by glucose-6-phosphate isomerase: 111389042, 111394542, 111408935.
* D-Glucose 6-phosphate <=> 1D-myo-Inositol 3-phosphate (R07324, EC 5.5.1.4). Catalysed by myo-inositol-1-phosphate synthase: 111367516, 111408500.
* Lactosylceramide <=> Glucosylceramide. Lactosylceramide + H2O <=> Glucosylceramide + D-Galactose (R03355, EC 3.2.1.23). Catalysed by beta-galactosidase: 111387485; beta-galactosidase: 111367688.
* Lactosylceramide sulfate <=> Gangliotriaosylceramide-II3 sulfate. Gangliotriaosylceramide-II3 sulfate + H2O <=> Lactosylceramide sulfate + N-Acetyl-D-galactosamine (R12963, EC 3.2.1.52). Catalysed by hexosaminidase: 111383894, 111384504, 111391606, 111394723, 111411624.
* Glutathione <=> Cys-Gly. Glutathione + H2O <=> Cys-Gly + L-Glutamate (R00494, EC 3.4.19.13). Catalysed by gamma-glutamyltranspeptidase / glutathione hydrolase / leukotriene-C4 hydrolase: 111373088, 111399426, 111407819.
* Cys-Gly <=> Glycine + L-Cysteine. Cys-Gly + H2O <=> L-Cysteine + Glycine (R00899, EC 3.4.11.1, 3.4.11.2). Catalysed by leucyl aminopeptidase: 111368223, 111376243, 111376244, 111381450, 111389176; aminopeptidase N: 111368476, 111407575.
* Glutathione <=> (5-L-Glutamyl)-L-amino acid. Glutathione + L-Amino acid <=> Cys-Gly + (5-L-Glutamyl)-L-amino acid (R01262, EC 2.3.2.2). Catalysed by gamma-glutamyltranspeptidase / glutathione hydrolase / leukotriene-C4 hydrolase: 111373088, 111399426, 111407819.
* (5-L-Glutamyl)-L-amino acid <=> 5-Oxoproline. (5-L-Glutamyl)-L-amino acid <=> 5-Oxoproline + L-Amino acid (R03749, EC 4.3.2.9). Catalysed by gamma-glutamylcyclotransferase, plant: 111380792, 111380821, 111385982, 111398212.
* Glutathione <=> R-S-Glutathione. RX + Glutathione <=> Halide + R-S-Glutathione (R03522, EC 2.5.1.18). Catalysed by glutathione S-transferase: 111366595, 111369003, 111370940, 111371114, 111371623, 111371784, 111372105, 111375442, 111378105, 111378121, 111378721, 111380550, 111380799, 111385395, 111389263, 111390147, 111390160, 111390163, 111390164, 111390166, 111391060, 111391083, 111394930, 111395785, 111395786, 111395838, 111397175, 111398170, 111400940, 111401218, 111402640, 111404102, 111404481, 111409748, 111411029, 111412399, 111412400, 111412874; glutathione dehydrogenase/transferase: 111385880, 111389223.
* R-S-Glutathione <=> R-S-Cysteinylglycine. R-S-Glutathione + H2O <=> R-S-Cysteinylglycine + L-Glutamate (R03916, EC 2.3.2.2). Catalysed by gamma-glutamyltranspeptidase / glutathione hydrolase / leukotriene-C4 hydrolase: 111373088, 111399426, 111407819.
* R-S-Cysteinylglycine <=> S-Substituted L-cysteine. R-S-Cysteinylglycine + H2O <=> S-Substituted L-cysteine + Glycine (R04951, EC 3.4.11.1, 3.4.11.2). Catalysed by leucyl aminopeptidase: 111368223, 111376243, 111376244, 111381450, 111389176; aminopeptidase N: 111368476, 111407575.
* Glutathione disulfide <=> Glutathione. 2 Glutathione + NADP+ <=> Glutathione disulfide + NADPH + H+ (R00115, EC 1.8.1.7). Catalysed by glutathione reductase (NADPH): 111374397, 111379439, 111381111, 111401489.
* Glutathione disulfide <=> Glutathione. Hydrogen peroxide + 2 Glutathione <=> Glutathione disulfide + 2 H2O (R00274, EC 1.11.1.9). Catalysed by glutathione peroxidase: 111368465, 111368484, 111368485, 111371782, 111371783, 111371812, 111379254, 111383096, 111385527, 111387723.

The pathway described above: Metabolic pathways - Olea europaea var. sylvestris (wild olive)
KEGG pathway oeu01100
